One subsystem of Model Exported from COBRA Toolbox (hongzhonglu/yeast_GEM_multi_omics_analysis), a genome-scale metabolic model of Saccharomyces cerevisiae S288C: 21 reactions and 22 genes.

1. 5'-methylthioadenosine phosphorylase
   5'-S-methyl-5'-thioadenosine + phosphate => adenine + S-methyl-5-thio-alpha-D-ribose 1-phosphate  (cytoplasm)
   Genes: MEU1 [YLR017W]

2. 5-methylthioribose-1-phosphate isomerase
   S-methyl-5-thio-alpha-D-ribose 1-phosphate <=> S-methyl-5-thio-D-ribulose 1-phosphate  (cytoplasm)
   Genes: MRI1 [YPR118W]

3. 5-methylthio-5-deoxy-D-ribulose 1-phosphate dehydratase
   S-methyl-5-thio-D-ribulose 1-phosphate => 5-(methylsulfanyl)-2,3-dioxopentyl phosphate + H2O  (cytoplasm)
   Genes: MDE1 [YJR024C]
   Note: MetaNetX ID curated (PR #220)

4. 2,3-diketo-5-methylthio-1-phosphopentane degradation reaction
   5-(methylsulfanyl)-2,3-dioxopentyl phosphate + 3 H2O => 4-methylthio-2-oxobutanoate + formate + 6 H+ + phosphate  (cytoplasm)
   Genes: UTR4 [YEL038W] and ADI1 [YMR009W]

5. 2-keto-4-methylthiobutyrate transamination
   4-methylthio-2-oxobutanoate + L-glutamate => 2-oxoglutarate + L-methionine  (cytoplasm)
   Genes: BAT1 [YHR208W] or BAT2 [YJR148W] or ARO8 [YGL202W] or ARO9 [YHR137W]

6. 2-aminobutanoate:2-oxoglutarate aminotransferase
   2-oxobutanoate + L-glutamate <=> 2-oxoglutarate + 2-aminobutanoate  (cytoplasm)
   Note: added after the Biolog update (PR #149); 2-aminobutanoate_N Source

7. methionine adenosyltransferase
   ATP + H2O + L-methionine => diphosphate + phosphate + S-adenosyl-L-methionine  (cytoplasm)
   Genes: SAM2 [YDR502C] or SAM1 [YLR180W]

8. homocysteine S-methyltransferase
   L-homocysteine + S-adenosyl-L-methionine => H+ + L-methionine + S-adenosyl-L-homocysteine  (cytoplasm)
   Genes: MHT1 [YLL062C] or SAM4 [YPL273W]

9. N-Acyl-Aliphatic-L-Amino Acid Amidohydrolase
   H2O + N(alpha)-acetyl-L-methionine <=> acetate + L-methionine  (cytoplasm)
   Note: added after the Biolog update (PR #149); N(alpha)-acetyl-L-methionine_S Source

10. adenosylhomocysteinase
   H2O + S-adenosyl-L-homocysteine => adenosine + L-homocysteine  (cytoplasm)
   Genes: SAH1 [YER043C]

11. 5-methyltetrahydropteroyltriglutamate-homocysteine S-methyltransferase
   5-methyltetrahydropteroyltri-L-glutamic acid + L-homocysteine => L-methionine + tetrahydropteroyltri-L-glutamic acid  (cytoplasm)
   Genes: MET6 [YER091C]

12. methionine synthase
   5-methyltetrahydrofolate + L-homocysteine => L-methionine + THF  (cytoplasm)
   Genes: MET6 [YER091C]
   Note: model.S(601,584) curated (PR #222)

13. O4-succinyl-L-homoserine:hydrogen sulfide S-(3-amino-3-carboxypropyl)transferase; O-succinyl-L-homoserine succinate-lyase (adding hydrogen sulfide)
   hydrogen sulfide + O-succinyl-L-homoserine <=> L-homocysteine + succinate  (cytoplasm)
   Genes: STR2 [YJR130C] or HSU1 [YLL058W] or YML082W

14. O-succinylhomoserine lyase (L-cysteine)
   L-cysteine + O-succinyl-L-homoserine <=> H+ + L-cystathionine + succinate  (cytoplasm)
   Genes: HSU1 [YLL058W] or YML082W or CYS3 [YAL012W]

15. cystathionine g-lyase
   H2O + L-cystathionine => 2-oxobutanoate + ammonium + L-cysteine  (cytoplasm)
   Genes: CYS3 [YAL012W]

16. cystathionine gamma-synthase
   L-cysteine + O-acetyl-L-homoserine => acetate + H+ + L-cystathionine  (cytoplasm)
   Genes: STR2 [YJR130C]

17. Amino-Acid N-Acetyltransferase
   coenzyme A + H+ + N-acetyl-L-cysteine <=> acetyl-CoA + L-cysteine  (cytoplasm)

18. homoserine O-trans-acetylase
   acetyl-CoA + L-homoserine => coenzyme A + O-acetyl-L-homoserine  (cytoplasm)
   Genes: MET2 [YNL277W]

19. Iron sulfur cluster assembly protein 2, mitochondrial (Iron sulfur cluster scaffold protein 2)
   S-sulfanyl-[L-cysteine desulfurase] + [disordered-form [Fe-S] cluster scaffold protein] => S-sulfanyl-[cysteine desulfurase]-[disordered-form scaffold protein] complex  (cytoplasm)
   Genes: ISU2 [YOR226C] or ISU1 [YPL135W]
   Note: added after new annotation (PR #142)

20. 3-Sulfino-L-alanine 4-carboxy-lyase
   H2O + 3-sulfino-L-alanine => H+ + L-alanine + sulphite  (cytoplasm)

21. L-cysteate bisulfite-lyase (deaminating)
   H2O + L-cysteate => ammonium + H+ + pyruvate + sulphite  (cytoplasm)

Genes: UTR4, ADI1, BAT1, BAT2, ARO8, ARO9, MEU1, MET6, MDE1, MRI1, SAH1, CYS3, STR2, MHT1, SAM4, MET2, SAM2, SAM1, HSU1, YML082W, ISU2, ISU1

Subsystem: Cysteine and methionine metabolism